One subsystem of AA6 (Toepfer-Lab/C7-maize-syncom), a genome-scale metabolic model of an organism or community that the file does not name: 8 reactions and 8 genes.
The model file names no subsystems; reactions are grouped by the subsystem or pathway that their identifiers have in BiGG, VMH, KEGG or MetaCyc, so a group may be only a fragment of its pathway.

1. Isocitrate lyase, EC 4.1.3.1
   Isocitrate => Glyoxylate + Succinate  (cytosol)
   Genes: WP_079215185.1

2. Malate synthase, EC 2.3.3.9
   Acetyl-CoA + Glyoxylate + H2O => CoA + H+ + L-Malate  (cytosol)
   Genes: WP_079214433.1

3. Malic enzyme (NAD), EC 1.1.1.38, 1.1.1.39
   L-Malate + NAD+ => CO2 + NADH + Pyruvate  (cytosol)
   Genes: WP_079218818.1

4. Malic enzyme (NADP), EC 1.1.1.40
   L-Malate + NADP+ => CO2 + NADPH + Pyruvate  (cytosol)
   Genes: WP_079218818.1

5. Inorganic diphosphatase, EC 3.6.1.1
   H2O + Diphosphate => H+ + 2 Phosphate  (cytosol)
   Genes: WP_079214528.1 or WP_079215383.1 or WP_079219033.1

6. Inorganic triphosphatase, EC 3.6.1.25
   H2O + Inorganic triphosphate => H+ + Phosphate + Diphosphate  (cytosol)
   Genes: WP_079215383.1

7. Phosphoenolpyruvate carboxylase, EC 4.1.1.31
   CO2 + H2O + Phosphoenolpyruvate => H+ + Oxaloacetate + Phosphate  (cytosol)
   Genes: WP_079219034.1

8. Phosphoenolpyruvate carboxykinase, EC 4.1.1.49
   ATP + Oxaloacetate => ADP + CO2 + Phosphoenolpyruvate  (cytosol)
   Genes: WP_079217942.1

Subsystem: Anaplerotic Reactions